One subsystem of blankName (saracardoso/Metabolic_Models), a genome-scale metabolic model of Homo sapiens: 455 reactions and 65 genes (part 1 of 3).

reaction | equation | compartment | EC | gene rule | PMID
Transport into the Mitochondria (Carnitine) | ocosatetraenoylcarnitine [cytosol] → ocosatetraenoylcarnitine [mitochondria] | several | - | SLC25A20 | - Closed in the default model.
Aldehyde Dehydrogenase (Pristanal, NAD) | H2O + NAD+ + 2(S)-pristanal → 2 H+ + NADH + pristanic acid | cytosol | - | ALDH3A2 | 11591435, 8528251
Fatty-Acid- Coenzyme A Ligase | ATP + CoA + pristanic acid → AMP + PPi + Pristanoyl Coenzyme A | cytosol | 6.2.1.3 | SLC27A2 | 11591435
Transport into the Mitochondria (Carnitine) | eicosanoylcarnitine [cytosol] → eicosanoylcarnitine [mitochondria] | several | - | SLC25A20 | - Closed in the default model.
C160 Transport into the Mitochondria | L-palmitoylcarnitine [cytosol] ⇌ L-palmitoylcarnitine [mitochondria] | several | - | SLC25A20 | 14598172
C161 Transport into the Mitochondria | palmitoleoyl-carnitine [cytosol] → palmitoleoyl-carnitine [mitochondria] | several | 2.3.1.21 | SLC25A20 | - Closed in the default model.
C180 Transport into the Mitochondria | stearoylcarnitine [cytosol] → stearoylcarnitine [mitochondria] | several | - | SLC25A20 | 14598172 Closed in the default model.
Arachidonic Acid Transport into the Mitochondria | arachidonyl-carnitine [cytosol] → arachidonyl-carnitine [mitochondria] | several | - | SLC25A20 | 14598172 Closed in the default model.
C226 Transport into the Mitochondria | docosahexaenoylcarnitine [cytosol] ⇌ docosahexaenoylcarnitine [mitochondria] | several | - | - | 14598172
Transport into the Mitochondria (Carnitine) | (7Z,10Z,13Z,16Z,19Z)-docosapentaenoylcarnitine [cytosol] → (7Z,10Z,13Z,16Z,19Z)-docosapentaenoylcarnitine [mitochondria] | several | - | SLC25A20 | - Closed in the default model.
Transport into the Mitochondria (Carnitine) | (4Z,7Z,10Z,13Z,16Z)-docosapentaenoylcarnitine [cytosol] ⇌ (4Z,7Z,10Z,13Z,16Z)-docosapentaenoylcarnitine [mitochondria] | several | 3.5.4.12 | SLC25A20 | -
Transport into the Mitochondria (Carnitine) | eicosatrienoylcarnitine [cytosol] → eicosatrienoylcarnitine [mitochondria] | several | - | SLC25A20 | - Closed in the default model.
Transport of 2, 6 Dimethylheptanoyl Carnitine, Mitochondrial | 2,6-dimethylheptanoyl-carnitine [cytosol] → 2,6-dimethylheptanoyl-carnitine [mitochondria] | several | 2.5.1.1 | - | - Closed in the default model.
4, 8 Dimethylnonanoyl Carnitine Transport, Mitochondrial | 4,8-dimethylnonanoylcarnitine [cytosol] → 4,8-dimethylnonanoylcarnitine [mitochondria] | several | 2.3.1.21 | - | 9299016, 9819701 Closed in the default model.
Transport of 8Z,11Z,14Z,17Z-Eicosatetraenoylcarnitine, Mitochondrial | (8Z,11Z,14Z,17Z)-eicosatetraenoylcarnitine [cytosol] → (8Z,11Z,14Z,17Z)-eicosatetraenoylcarnitine [mitochondria] | several | - | SLC25A20 | - Closed in the default model.
Fatty-Acid- Coenzyme A Ligase | ATP + CoA + elaidate → (2E)-octadecenoyl-CoA + AMP + PPi | cytosol | 6.2.1.3 | ACSL1 | 15292367 Closed in the default model.
Carnitine O-Palmitoyltransferase | (2E)-octadecenoyl-CoA + L-carnitine → (9E)-octadecenoylcarnitine + CoA | cytosol | 2.3.1.21 | CPT1A or CPT1C or CPT1B | - Closed in the default model.
Transport of (9E)-Octadecenoylcarnitine, Mitochondrial | (9E)-octadecenoylcarnitine [cytosol] ⇌ (9E)-octadecenoylcarnitine [mitochondria] | several | 2.3.1.21 | SLC25A20 | -
Carnitine Transferase | (9E)-octadecenoylcarnitine + CoA ⇌ (2E)-octadecenoyl-CoA + L-carnitine | mitochondria | 2.6.1.1 | CPT2 | -
Beta Oxidation Fatty Acid | (2E)-octadecenoyl-CoA + 5 CoA + 4 FAD + 5 H2O + 5 NAD+ → 5 acetyl-CoA + 4 FADH2 + 5 H+ + 5 NADH + octanoyl-CoA | mitochondria | 4.2.1.74 | ACADM or ACADS | - Closed in the default model.
Acetyl Coenzyme A C-Acyltransferase | CoA + 3-Oxo-Cis-8-Tetradecenoyl Coenzyme A ⇌ acetyl-CoA + Cis-6-Dodecenoyl Coenzyme A | mitochondria | 2.3.1.16 | HADHA or HADHB or ACAA2 | 10407780, 7775433
Acyl Coenzyme A Oxidase | O2 + Cis-6-Dodecenoyl Coenzyme A → H2O2 + trans,cis-lauro-2,6-dienoyl-CoA | mitochondria | 1.3.3.6 | ACOX1 | 11356164, 7775433
Beta Oxidation of Med/Long Chain Fatty Acid | 3 CoA + 3 FAD + 3 H2O + 3 NAD+ + octanoyl-CoA → 4 acetyl-CoA + 3 FADH2 + 3 H+ + 3 NADH | mitochondria | 1.3.99.3 | ACADM or ACADS | 2565344, 3035565 Closed in the default model.
Trans-Oct-2-Enoyl Coenzyme A Reductase | NADP+ + octanoyl-CoA → (2E)-octenoyl-CoA + H+ + NADPH | mitochondria | 1.3.1.38 | PECR or MECR | 12654921 Closed in the default model.
Acyl-CoA Oxidase | octanoyl-CoA + ubiquinone → (2E)-octenoyl-CoA + ubiquinol | mitochondria | 1.3.3.6 | ACOX3 or ACOX1 | 17603022, 1774065, 3597357, 6240978, 7876265 Closed in the default model.
Fatty Acid Beta Oxidation (C8->C6), Mitochondrial | CoA + FAD + H2O + NAD+ + octanoyl-CoA → acetyl-CoA + FADH2 + H+ + hexanoyl-CoA + NADH | mitochondria | - | ACADM and ECHS1 and HADH and ACAA2 | 20195903, 20490924, 17143551 Closed in the default model.
Trans-Hex-2-Enoyl Coenzyme A Reductase | (2E)-hexenoyl-CoA + H+ + NADPH ⇌ hexanoyl-CoA + NADP+ | mitochondria | 1.3.1.38 | PECR or MECR | 12654921
Acyl-CoA Oxidase | hexanoyl-CoA + ubiquinone → (2E)-hexenoyl-CoA + ubiquinol | mitochondria | 1.3.3.6 | ACOX3 or ACOX1 | 17603022, 1774065, 3597357, 6240978, 7876265 Closed in the default model.
Fatty Acid Beta Oxidation (C6:1->C4:0), Mitochondrial | (2E)-hexenoyl-CoA + CoA + H2O + NAD+ → acetyl-CoA + butyryl-CoA + H+ + NADH | mitochondria | - | ECHS1 and HADH and ACAA2 | 20195903, 20490924, 17143551 Closed in the default model.
Fatty Acid Beta Oxidation (C4->C2), Mitochondrial | butyryl-CoA + CoA + FAD + H2O + NAD+ → 2 acetyl-CoA + FADH2 + H+ + NADH | mitochondria | - | ACADS and ECHS1 and HADH and ACAA2 | 20195903, 20490924, 17143551 Closed in the default model.
Fatty Acid Beta Oxidation (C6->C4), Mitochondrial | CoA + FAD + H2O + hexanoyl-CoA + NAD+ → acetyl-CoA + butyryl-CoA + FADH2 + H+ + NADH | mitochondria | - | ACADM and ECHS1 and HADH and ACAA2 | 20195903, 20490924, 17143551 Closed in the default model.
Acyl-Coenzyme A Hydrolase, Mitochondrial | H2O + hexanoyl-CoA → CoA + H+ + Hexanoate (N-C6:0) | mitochondria | - | - | - Closed in the default model.
C161 Transport into the Mitochondria | CoA + hexadecenoylcarnitine(9) ⇌ (2E)-hexadecenoyl-CoA + L-carnitine | mitochondria | 2.3.1.21 | CPT2 | -
Beta Oxidation Fatty Acid | (2E)-hexadecenoyl-CoA + 4 CoA + 3 FAD + 4 H2O + 4 NAD+ → 4 acetyl-CoA + 3 FADH2 + 4 H+ + 4 NADH + octanoyl-CoA | mitochondria | 4.2.1.74 | ACADM or ACADS | - Closed in the default model.
Carnitine Transferase | CoA + Alpha-Linolenyl Carnitine ⇌ L-carnitine + linolenoyl-CoA | mitochondria | - | CPT2 | -
Active Transport | L-carnitine [mitochondria] + propanoyl-CoA [cytosol] → L-carnitine [cytosol] + propanoyl-CoA [mitochondria] | several | - | - | 12133002, 4475632, 5810070 Closed in the default model.
Carnitine O-Palmitoyltransferase | L-carnitine + (2E)-hexadecenoyl-CoA → CoA + hexadecenoylcarnitine(9) | cytosol | 2.3.1.21 | CPT1A or CPT1C or CPT1B | - Closed in the default model.
C161 Transport into the Mitochondria | hexadecenoylcarnitine(9) [cytosol] ⇌ hexadecenoylcarnitine(9) [mitochondria] | several | 2.3.1.21 | SLC25A20 | -
Transport of Octadecenoyl Coenzyme A into Mitochondrial Matrix | L-carnitine + oleoyl-CoA ⇌ CoA + octadecenoylcarnitine(5) | cytosol | 2.3.1.21 | CPT1A or CPT1C or CPT1B | 1988962
C181 Transport into the Mitochondria | octadecenoylcarnitine(5) [cytosol] → octadecenoylcarnitine(5) [mitochondria] | several | 2.3.1.21 | SLC25A20 | 14598172 Closed in the default model.
Transport of Octadecenoyl Coenzyme A into Mitochondrial Matrix | CoA + octadecenoylcarnitine(5) → L-carnitine + oleoyl-CoA | mitochondria | 2.3.1.21 | CPT2 | 1528846, 1988962 Closed in the default model.
Transport of 11-Octadecenoyl Carnitine into the Mitochondrial Matrix | CoA + 11-Octadecenoyl Carnitine ⇌ L-carnitine + 11-Octadecenoyl Coenzyme A | mitochondria | - | CPT2 | -
Beta Oxidation Fatty Acid | 5 CoA + 4 FAD + 5 H2O + 5 NAD+ + 11-Octadecenoyl Coenzyme A → 5 acetyl-CoA + 4 FADH2 + 5 H+ + 5 NADH + octanoyl-CoA | mitochondria | 4.2.1.74 | ACADM or ACADS | - Closed in the default model.
Fatty Acid Beta Oxidation (C18:1->C16:1), Mitochondrial | CoA + FAD + H2O + NAD+ + 11-Octadecenoyl Coenzyme A → acetyl-CoA + FADH2 + H+ + NADH + palmitoleoyl-CoA | mitochondria | - | ACADVL and HADHA and HADHB | 20195903, 20490924, 17143551
Beta Oxidation Fatty Acid | 4 CoA + 3 FAD + 4 H2O + 4 NAD+ + palmitoleoyl-CoA → 4 acetyl-CoA + 3 FADH2 + 4 H+ + 4 NADH + octanoyl-CoA | mitochondria | 4.2.1.74 | ACADM or ACADS | - Closed in the default model.
Fatty Acid Beta Oxidation (C16:1->C14:1), Mitochondrial | CoA + FAD + H2O + NAD+ + palmitoleoyl-CoA → acetyl-CoA + FADH2 + H+ + NADH + 7-Tetradecenoyl Coenzyme A | mitochondria | - | ACADVL and HADHA and HADHB | 20195903, 20490924, 17143551
Fatty Acid Beta Oxidation (C14:1->C12:1), Mitochondrial | CoA + FAD + H2O + NAD+ + 7-Tetradecenoyl Coenzyme A → acetyl-CoA + FADH2 + H+ + NADH + 5-Dodecenoyl Coenzyme A | mitochondria | - | ACADVL and HADHA and HADHB | 20195903, 20490924, 17143551
Fatty Acid Beta Oxidation (C12:1->C10:1), Mitochondrial | CoA + FAD + H2O + NAD+ + 5-Dodecenoyl Coenzyme A → acetyl-CoA + FADH2 + H+ + NADH + trans-3-decenoyl-CoA | mitochondria | - | ACADM and ECHS1 and HADH and ACAA2 | 20195903, 20490924, 17143551
Fatty Acid Beta Oxidation (C14:1->C14:1Oh), Mitochondrial | FAD + H2O + 7-Tetradecenoyl Coenzyme A → FADH2 + 3-Hydroxy Tetradecenoyl-7 Coenzyme A | mitochondria | - | ACADVL and HADHA | 21281499
Transport of 3-Hydroxytetradecenoyl Coenzyme A from Mitochondria into Cytosol | 3-Hydroxy Tetradecenoyl-7 Coenzyme A [mitochondria] ⇌ 3-Hydroxy Tetradecenoyl-7 Coenzyme A [cytosol] | several | - | DBI | 20511713, 11859412, 16908521, 8001684
Production of 3-Hydroxytetradecenoyl Carnitine | L-carnitine + 3-Hydroxy Tetradecenoyl-7 Coenzyme A ⇌ CoA + 3-Hydroxy Tetradecenoyl-7-Carnitine | cytosol | - | CPT1A or CPT1C or CPT1B | 21281499
Excretion of 3-Hydroxy Tetradecenoyl-7-Carnitine | 3-Hydroxy Tetradecenoyl-7-Carnitine [cytosol] → 3-Hydroxy Tetradecenoyl-7-Carnitine [extracellular] | several | - | - | 21281499 Closed in the default model.
Production of 3-Hydroxyhexadecenoylcoa | FAD + H2O + palmitoleoyl-CoA → FADH2 + 3-Hydroxyhexadecenoyl Coenzyme A | mitochondria | - | ACADVL and HADHA | 9510849, 10657369
Transport of 3-Hydroxyhexadecenoylcoa from Mitochondria into the Cytosol | 3-Hydroxyhexadecenoyl Coenzyme A [mitochondria] ⇌ 3-Hydroxyhexadecenoyl Coenzyme A [cytosol] | several | - | DBI | 20511713, 11859412, 16908521, 8001684
Production of 3-Hydroxyhexadecenoylcarnitine | L-carnitine + 3-Hydroxyhexadecenoyl Coenzyme A ⇌ CoA + 3-Hydroxyhexadecenoylcarnitine | cytosol | - | CPT1A or CPT1C or CPT1B | 15794660
Transport of 3-Hydroxyhexadecenoyl Carnitine into Extra Cellular Space | 3-Hydroxyhexadecenoylcarnitine [cytosol] → 3-Hydroxyhexadecenoylcarnitine [extracellular] | several | - | - | 19720082 Closed in the default model.
Beta Oxidation Fatty Acid | 5 CoA + 4 FAD + 5 H2O + 5 NAD+ + oleoyl-CoA → 5 acetyl-CoA + 4 FADH2 + 5 H+ + 5 NADH + octanoyl-CoA | mitochondria | 4.2.1.74 | ACADM or ACADS | - Closed in the default model.
Carnitine Octadecenoyl Transferase | CoA + octadecenoylcarnitine(5) → L-carnitine + oleoyl-CoA | cytosol | - | - | 21749716 Closed in the default model.
Carnitine O-Palmitoyltransferase | L-carnitine + linolenoyl-CoA ⇌ CoA + Alpha-Linolenyl Carnitine | cytosol | 2.3.1.21 | CPT1A or CPT1C or CPT1B | -
Transport into the Mitochondria (Carnitine) | Alpha-Linolenyl Carnitine [cytosol] ⇌ Alpha-Linolenyl Carnitine [mitochondria] | several | - | SLC25A20 | -
Production of Decanoylcarnitine | decanoyl-CoA + L-carnitine ⇌ CoA + Decanoyl Carnitine | cytosol | - | CPT1A or CPT1C or CPT1B | 18767270, 18075239
Transport of Decanoyl Carnitine into Extra Cellular Space | Decanoyl Carnitine [cytosol] → Decanoyl Carnitine [extracellular] | several | - | - | 19720082 Closed in the default model.
Production of Sebacoylcarnitine | L-carnitine + Sebacoyl Coenzyme A → CoA + Sebacoyl Carnitine | cytosol | - | CPT1A or CPT1C or CPT1B | 20173117 Closed in the default model.
Transport of Sebacoyl Carnitine into Cytosol | Sebacoyl Carnitine [peroxisome] ⇌ Sebacoyl Carnitine [cytosol] | several | - | SLC25A20 | 18264800
Transport of Sebacoyl Carnitine into Extra Cellular Space | Sebacoyl Carnitine [cytosol] → Sebacoyl Carnitine [extracellular] | several | - | - | 6959231, 3119938 Closed in the default model.
Production of 3-Ohdecanoylcarnitinec | L-carnitine + (S)-hydroxydecanoyl-CoA ⇌ CoA + 3-Hydroxydecanoylcarnitine | cytosol | - | CPT1A or CPT1C or CPT1B | 10657396, 15794660
Transport of 3-Hydroxydecanoyl Carnitine into Extra Cellular Space | 3-Hydroxydecanoylcarnitine [cytosol] → 3-Hydroxydecanoylcarnitine [extracellular] | several | - | - | 19720082 Closed in the default model.
Production of Dodecanoylcarnitine | lauroyl-CoA + L-carnitine → CoA + Lauroyl Carnitine | cytosol | - | CPT1A or CPT1C or CPT1B | 12828998, 9498103, 3955080 Closed in the default model.
Transport of Lauroyl Carnitine into Extra Cellular Space | Lauroyl Carnitine [cytosol] → Lauroyl Carnitine [extracellular] | several | - | - | 21463612, 12828998, 9498103, 20026021 Closed in the default model.
Production of 3-Ohdodecanoylcarnitinec | L-carnitine + (S)-3-hydroxydodecanoyl-CoA ⇌ CoA + 3-Hydroxydodecanoylcarnitine | cytosol | - | CPT1A or CPT1C or CPT1B | 10657396, 15794660
Transport of 3-Hydroxydodecanoyl Carnitine into Extra Cellular Space | 3-Hydroxydodecanoylcarnitine [cytosol] → 3-Hydroxydodecanoylcarnitine [extracellular] | several | - | - | 15535801 Closed in the default model.
Production of Myristoylcarnitine | L-carnitine + myristoyl-CoA → CoA + tetradecanoylcarnitine | cytosol | - | CPT1A or CPT1C or CPT1B | 19137688, 15653102, 12403251 Closed in the default model.
Production of Tetradecadienoylcarnitine | L-carnitine + Tetradecadienoyl Coenzyme A → CoA + Tetradecadienoyl Carnitine | cytosol | - | CPT1A or CPT1C or CPT1B | 11433098 Closed in the default model.
Transport of Tetradecadienoyl Carnitine into Extra Cellular Space | Tetradecadienoyl Carnitine [cytosol] → Tetradecadienoyl Carnitine [extracellular] | several | - | - | 19720082 Closed in the default model.
Production of 3-Hydroxytetradeca Dienoyl Carnitine | L-carnitine + 3-Hydroxy Trans5,8Tetradecadienoyl Coenzyme A ⇌ CoA + 3-Hydroxy Trans5,8Tetradecadienoyl Carnitine | cytosol | - | CPT1A or CPT1C or CPT1B | 21281499
Excretion of 3-Hydroxy Trans5,8Tetradecadienoyl Carnitine | 3-Hydroxy Trans5,8Tetradecadienoyl Carnitine [cytosol] → 3-Hydroxy Trans5,8Tetradecadienoyl Carnitine [extracellular] | several | - | - | 21281499 Closed in the default model.
Production of 3-Hydroxytetradecanoylcarnitine | L-carnitine + (S)-3-hydroxytetradecanoyl-CoA ⇌ CoA + 3-Hydroxy-Tetradecanoyl Carnitine | cytosol | - | CPT1A or CPT1C or CPT1B | 15896654
Transport of 3-Hydroxy-Tetradecanoyl Carnitine into Extra Cellular Space | 3-Hydroxy-Tetradecanoyl Carnitine [cytosol] → 3-Hydroxy-Tetradecanoyl Carnitine [extracellular] | several | - | - | 20583174 Closed in the default model.
Production of 3-Hydroxy Hexadecadienoyl Carnitine | L-carnitine + 3-Hydroxy Trans7,10-Hexadecadienoyl Coenzyme A ⇌ CoA + 3-Hydroxy Trans7,10-Hexadecadienoyl Carnitine | cytosol | - | CPT1A or CPT1C or CPT1B | 21281499
Excretion of 3-Hydroxy Trans7,10-Hexadecadienoyl Carnitine | 3-Hydroxy Trans7,10-Hexadecadienoyl Carnitine [cytosol] → 3-Hydroxy Trans7,10-Hexadecadienoyl Carnitine [extracellular] | several | - | - | 21281499 Closed in the default model.
Production of Hexadecanedioylcarnitine | L-carnitine + Hexadecanedioyl Coenzyme A ⇌ CoA + Hexadecanedioic Acid Mono-L-Carnitine Ester | cytosol | - | CPT1A or CPT1C or CPT1B | 20173117
Transport of Hexadecanedioic Acid Mono-L-Carnitine Ester into Extra Cellular Space | Hexadecanedioic Acid Mono-L-Carnitine Ester [cytosol] → Hexadecanedioic Acid Mono-L-Carnitine Ester [extracellular] | several | - | - | 2064600 Closed in the default model.
Production of 3-Hydroxyhexadecanoylcarnitinec | L-carnitine + 3-Hydroxyhexadecanoyl Coenzyme A ⇌ CoA + 3-Hydroxyhexadecanoylcarnitine | cytosol | - | CPT1A or CPT1C or CPT1B | 15794660
Transport of 3-Hydroxyhexadecanoyl Carnitine into Extra Cellular Space | 3-Hydroxyhexadecanoylcarnitine [cytosol] → 3-Hydroxyhexadecanoylcarnitine [extracellular] | several | - | - | 19720082 Closed in the default model.
Production of 3-Hydroxyoctadecadienoylcarnitine | L-carnitine + 3-Hydroxyoctadecadienoyl Coenzyme A ⇌ CoA + 3-Hydroxyoctadecadienoylcarnitine | cytosol | - | CPT1A or CPT1C or CPT1B | 15794660
Transport of 3-Hydroxyoctadecadienoyl Carnitine into Extra Cellular Space | 3-Hydroxyoctadecadienoylcarnitine [cytosol] → 3-Hydroxyoctadecadienoylcarnitine [extracellular] | several | - | - | - Closed in the default model.
Production of 3-Hydroxyoctadecanoylcarnitine | L-carnitine + (S)-3-Hydroxyoctadecanoyl Coenzyme A ⇌ CoA + 3-Hydroxyoctadecanoyl Carnitine | cytosol | - | CPT1A or CPT1C or CPT1B | 7977144
Transport of 3-Hydroxyoctadecanoyl Carnitine into Extra Cellular Space | 3-Hydroxyoctadecanoyl Carnitine [cytosol] → 3-Hydroxyoctadecanoyl Carnitine [extracellular] | several | - | - | 19720082 Closed in the default model.
Production of 3-Hydroxybytyryl Carnitinec | L-carnitine + (R)-3-hydroxybutanoyl-CoA ⇌ CoA + 3-Hydroxy Butyryl Carnitine | cytosol | - | CPT1A or CPT1C or CPT1B | 17442642
Transport of 3-Hydroxy Butyryl Carnitine into Extra Cellular Space | 3-Hydroxy Butyryl Carnitine [cytosol] → 3-Hydroxy Butyryl Carnitine [extracellular] | several | - | - | 20157782, 17347912, 11489939 Closed in the default model.
Production of Isovalerylcarnitine | L-carnitine + isovaleryl-CoA ⇌ CoA + Isovaleryl Carnitine | cytosol | - | CPT1A or CPT1C or CPT1B | 20807522, 20591710
Transport of Isovaleryl Carnitine into the Extra Cellular Space | Isovaleryl Carnitine [cytosol] → Isovaleryl Carnitine [extracellular] | several | - | - | 19720082 Closed in the default model.
Production of Tiglylcarnitine | L-carnitine + tiglyl-CoA ⇌ CoA + Tiglyl Carnitine | cytosol | - | CPT1A or CPT1C or CPT1B | 8930414, 14518824
Transport of Tiglyl Carnitine into the Extra Cellular Fluid | Tiglyl Carnitine [cytosol] → Tiglyl Carnitine [extracellular] | several | - | - | 20157782 Closed in the default model.
Production of Hexanoylcarnitine | hexanoyl-CoA + L-carnitine ⇌ CoA + Hexanoyl Carnitine | cytosol | - | CPT1A or CPT1C or CPT1B | 8214594, 8496747, 8491807
Transport of Hexanoyl Carnitine into the Extra Cellular Fluid | Hexanoyl Carnitine [cytosol] → Hexanoyl Carnitine [extracellular] | several | - | - | 19720082 Closed in the default model.
Production of Adipoylcarnitine | L-carnitine + Adipoyl Coenzyme A → CoA + Adipoyl Carnitine | cytosol | - | CPT1A or CPT1C or CPT1B | - Closed in the default model.
Transport of Adipoyl Carnitine into Cytosol | Adipoyl Carnitine [peroxisome] ⇌ Adipoyl Carnitine [cytosol] | several | - | SLC25A20 | 18264800
Transport of Adipoyl Carnitine into the Extra Cellular Fluid | Adipoyl Carnitine [cytosol] → Adipoyl Carnitine [extracellular] | several | - | - | 19720082 Closed in the default model.
Production of Suberylcarnitine | L-carnitine + Suberyl Coenzyme A → CoA + Suberyl Carnitine | cytosol | - | CPT1A or CPT1C or CPT1B | - Closed in the default model.
Transport of Suberyl Carnitine into the Extra Cellular Space | Suberyl Carnitine [cytosol] → Suberyl Carnitine [extracellular] | several | - | - | 6959231 Closed in the default model.
Transport of Suberyl Carnitine into Cytosol | Suberyl Carnitine [peroxisome] ⇌ Suberyl Carnitine [cytosol] | several | - | SLC25A20 | 18264800
Formation of Dodecanedioyl Carnitine | L-carnitine + Dodecanedioyl Coenzyme A → CoA + Dodecanedioyl Carnitine | cytosol | - | CPT1A or CPT1C or CPT1B | 16146704 Closed in the default model.
Excretion of Dodecanedioyl Carnitine | Dodecanedioyl Carnitine [cytosol] → Dodecanedioyl Carnitine [extracellular] | several | - | - | 16146704 Closed in the default model.
Transport of Dodecanedioyl Carnitine into Cytosol | Dodecanedioyl Carnitine [peroxisome] ⇌ Dodecanedioyl Carnitine [cytosol] | several | - | SLC25A20 | 18264800
Malonylcoa->Malonylcarnitine | L-carnitine + malonyl-CoA ⇌ CoA + Malonyl Carnitine | cytosol | - | CPT1A or CPT1C or CPT1B | 12651823, 18192268
Transport of Malonyl Carnitine into Extra Cellular Space | Malonyl Carnitine [cytosol] → Malonyl Carnitine [extracellular] | several | - | - | 19720082 Closed in the default model.
Succ->C4Dcc | L-carnitine + succinyl-CoA ⇌ CoA + Succinyl Carnitine | cytosol | - | CPT1A or CPT1C or CPT1B | 15060085
Transport of Succinyl Carnitine into the Extra Cellular Space | Succinyl Carnitine [cytosol] → Succinyl Carnitine [extracellular] | several | - | - | 9266369 Closed in the default model.
Production of Glutaryl Carnitine | H+ + L-carnitine + glutaryl-CoA ⇌ CoA + Glutaryl Carnitine | cytosol | - | CPT1A or CPT1C or CPT1B | 16602100
Transport of Glutaryl Carnitine into the Extra Cellular Fluid | Glutaryl Carnitine [cytosol] → Glutaryl Carnitine [extracellular] | several | - | - | 19720082 Closed in the default model.
(3-Hydroxyisovalerylcoa->3-Hydroxyisovalerylcarnitine) | L-carnitine + 3-Hydroxyisovaleryl Coenzyme A ⇌ CoA + 3-Hydroxy-Isovaleryl Carnitine | cytosol | - | CPT1A or CPT1C or CPT1B | 8582058
Transport of 3-Hydroxy-Isovaleryl Carnitine into Extra Cellular Space | 3-Hydroxy-Isovaleryl Carnitine [cytosol] → 3-Hydroxy-Isovaleryl Carnitine [extracellular] | several | - | - | 19720082 Closed in the default model.
Transport of 11-Octadecenoyl Carnitine into the Mitochondrial Matrix | L-carnitine + 11-Octadecenoyl Coenzyme A ⇌ CoA + 11-Octadecenoyl Carnitine | cytosol | - | CPT1A or CPT1C or CPT1B | -
Transport of 11-Octadecenoyl Carnitine into the Mitochondrial Matrix | 11-Octadecenoyl Carnitine [cytosol] ⇌ 11-Octadecenoyl Carnitine [mitochondria] | several | - | SLC25A20 | -
Beta Oxidation of Fatty Acid | 5 CoA + 2 FAD + 5 H2O + linolenoyl-CoA + 5 NAD+ → 5 acetyl-CoA + 2 FADH2 + 5 H+ + 5 NADH + octanoyl-CoA | mitochondria | 4.2.1.74 | ACADM or ACADS | - Closed in the default model.
Fatty Acid Beta Oxidation (C18:3->C16:3), Mitochondrial | CoA + FAD + H2O + linolenoyl-CoA + NAD+ → acetyl-CoA + FADH2 + H+ + NADH + 7,10,13-Hexadecatrienoyl Coenzyme A | mitochondria | - | ACADVL and HADHA and HADHB | 20195903, 20490924, 17143551
Fatty Acid Beta Oxidation (C16:3->C14:3), Mitochondrial | CoA + FAD + H2O + NAD+ + 7,10,13-Hexadecatrienoyl Coenzyme A → acetyl-CoA + FADH2 + H+ + NADH + 5,8,11-Tetradecatrienoyl Coenzyme A | mitochondria | - | ACADVL and HADHA and HADHB | 20195903, 20490924, 17143551
Fatty Acid Beta Oxidation (C14:3->C12:3), Mitochondrial | CoA + FAD + H2O + NAD+ + 5,8,11-Tetradecatrienoyl Coenzyme A → acetyl-CoA + FADH2 + H+ + NADH + 3,6,9-Dodecatrienoyl Coenzyme A | mitochondria | - | ACADVL and HADHA and HADHB | 20195903, 20490924, 17143551
Isomerization (C12:3), Mitochondrial | 3,6,9-Dodecatrienoyl Coenzyme A → 2,6,9-Dodecatrienoyl Coenzyme A | mitochondria | - | ECI1 | 15351645
Fatty Acid Beta Oxidation (C12:3->C10:2), Mitochondrial | CoA + H2O + NAD+ + 2,6,9-Dodecatrienoyl Coenzyme A → acetyl-CoA + H+ + NADH + 4,7-Decadienoyl Coenzyme A | mitochondria | - | ECHS1 and HADH and ACAA2 | 20195903, 20490924, 17143551
Fatty Acid Beta Oxidation (C10:2->C10:3), Mitochondrial | FAD + 4,7-Decadienoyl Coenzyme A → FADH2 + 2,4,7-Decatrienoyl Coenzyme A | mitochondria | - | ACADM | 15337167
Fatty Acid Beta Oxidation (C10:3->C10:2), Mitochondrial | H+ + NADPH + 2,4,7-Decatrienoyl Coenzyme A → NADP+ + 3,7-Decadienoyl Coenzyme A | mitochondria | - | DECR1 | 7818482
Isomerization (C10:2), Mitochondrial | 3,7-Decadienoyl Coenzyme A → 2,7-Decadienoyl Coenzyme A | mitochondria | - | ECI1 | 15351645
Fatty Acid Beta Oxidation (C10:2->C8:1), Mitochondrial | CoA + H2O + NAD+ + 2,7-Decadienoyl Coenzyme A → acetyl-CoA + H+ + NADH + 5-Octenoyl Coenzyme A | mitochondria | - | ECHS1 and HADH and ACAA2 | 20195903, 20490924, 17143551
Fatty Acid Beta Oxidation (C8:1->C6:1), Mitochondrial | CoA + FAD + H2O + NAD+ + 5-Octenoyl Coenzyme A → acetyl-CoA + FADH2 + H+ + NADH + 3-Hexenoyl Coenzyme A | mitochondria | - | ACADM and ECHS1 and HADH and ACAA2 | 20195903, 20490924, 17143551
Isomerization (C6:1), Mitochondrial | 3-Hexenoyl Coenzyme A → (2E)-hexenoyl-CoA | mitochondria | - | ECI1 | 15351645
Hydrolysis of 7, 10, 13-Hexadecatrienoylcoa to 7, 10, 13-Hexadecatrienoic Acid | H2O + 7,10,13-Hexadecatrienoyl Coenzyme A → CoA + H+ + (Z,Z,Z)-7,10,13-Hexadecatrienoic Acid | mitochondria | 3.1.2.2 | ACOT7 or ACOT8 or ACOT13 or ACOT2 | 11755680 Closed in the default model.
Fatty-Acid- Coenzyme A Ligase | ATP + CoA + Phytanate ⇌ AMP + phytanoyl-CoA + PPi | cytosol | 6.2.1.3 | SLC27A2 | -
Fatty-Acid- Coenzyme A Ligase (Butanoate), Mitochondrial | ATP + CoA + butyrate → AMP + butyryl-CoA + PPi | mitochondria | 6.2.1.2 | ACSM1 | 11470804, 3297476 Closed in the default model.
Beta Oxidation of Long Chain Fatty Acid (Odd Chain) | 7 CoA + 7 FAD + 7 H2O + heptadecanoyl-CoA + 7 NAD+ → 7 acetyl-CoA + 7 FADH2 + 7 H+ + 7 NADH + propanoyl-CoA | mitochondria | 1.3.99.3 | ACADM | 2565344 Closed in the default model.
Beta Oxidation of Fatty Acid | 5 CoA + 3 FAD + 5 H2O + linoleoyl-CoA + 5 NAD+ → 5 acetyl-CoA + 3 FADH2 + 5 H+ + 5 NADH + octanoyl-CoA | mitochondria | 4.2.1.74 | ACADM or ACADS | - Closed in the default model.
Beta Oxidation of Fatty Acid | (6Z,9Z)-octadecadienoyl-CoA + 5 CoA + 3 FAD + 5 H2O + 5 NAD+ → 5 acetyl-CoA + 3 FADH2 + 5 H+ + 5 NADH + octanoyl-CoA | mitochondria | 4.2.1.74 | ACADM or ACADS | - Closed in the default model.
Beta Oxidation of Long Chain Fatty Acid | CoA + eicosanoyl-CoA + FAD + H2O + NAD+ → acetyl-CoA + FADH2 + H+ + NADH + stearoyl-CoA | mitochondria | 4.2.1.74 | ACADM or ACADS | - Closed in the default model.
Beta Oxidation of Long Chain Fatty Acid | CoA + FAD + H2O + NAD+ + stearoyl-CoA → acetyl-CoA + FADH2 + H+ + NADH + palmitoyl-CoA | mitochondria | 1.3.99.3 | ACADM or ACADS | 2565344, 3035565 Closed in the default model.
Beta Oxidation of Long Chain Fatty Acid | 7 CoA + 7 FAD + 7 H2O + 7 NAD+ + palmitoyl-CoA → 8 acetyl-CoA + 7 FADH2 + 7 H+ + 7 NADH | mitochondria | 1.3.99.3 | ACADM or ACADS | 2565344, 3035565 Closed in the default model.
Beta Oxidation of Long Chain Fatty Acid | 4 CoA + 4 FAD + 4 H2O + 4 NAD+ + palmitoyl-CoA → 4 acetyl-CoA + 4 FADH2 + 4 H+ + 4 NADH + octanoyl-CoA | mitochondria | 4.2.1.74 | ACADM or ACADS | - Closed in the default model.
Trans-Hexadec-2-Enoyl Coenzyme A Reductase | NADP+ + palmitoyl-CoA → (2E)-hexadecenoyl-CoA + H+ + NADPH | mitochondria | 1.3.1.38 | PECR or MECR | 12654921 Closed in the default model.
Palmitoyl Coenzyme A:Oxygen 2-Oxidoreductase | palmitoyl-CoA + ubiquinone → (2E)-hexadecenoyl-CoA + ubiquinol | mitochondria | 1.3.99.3 | ACADVL or ACOX3 or ACADL or ACADM or ACOX1 | 17603022, 1774065, 3597357, 6240978, 7876265 Closed in the default model.
Fatty Acid Beta Oxidation (C16->C14), Mitochondrial | CoA + FAD + H2O + NAD+ + palmitoyl-CoA → acetyl-CoA + FADH2 + H+ + myristoyl-CoA + NADH | mitochondria | - | ACADVL and HADHA and HADHB | 20195903, 20490924, 17143551
Beta Oxidation of Long Chain Fatty Acid | 6 CoA + 6 FAD + 6 H2O + myristoyl-CoA + 6 NAD+ → 7 acetyl-CoA + 6 FADH2 + 6 H+ + 6 NADH | mitochondria | 1.3.99.3 | ACADM or ACADS | 2565344 Closed in the default model.
Trans-Tetradec-2-Enoyl Coenzyme A Reductase | myristoyl-CoA + NADP+ → (2E)-tetradecenoyl-CoA + H+ + NADPH | mitochondria | 1.3.1.38 | PECR or MECR | 12654921 Closed in the default model.
Acyl-CoA Oxidase | myristoyl-CoA + ubiquinone → (2E)-tetradecenoyl-CoA + ubiquinol | mitochondria | 1.3.3.6 | ACOX3 or ACOX1 | 17603022, 1774065, 3597357, 6240978, 7876265 Closed in the default model.
Fatty Acid Beta Oxidation (C14->C12), Mitochondrial | CoA + FAD + H2O + myristoyl-CoA + NAD+ → acetyl-CoA + FADH2 + H+ + lauroyl-CoA + NADH | mitochondria | - | ACADVL and HADHA and HADHB | 20195903, 20490924, 17143551
Trans-Dodec-2-Enoyl Coenzyme A Reductase | lauroyl-CoA + NADP+ → (2E)-dodecenoyl-CoA + H+ + NADPH | mitochondria | 1.3.1.38 | PECR or MECR | 12654921 Closed in the default model.
Acyl-CoA Oxidase | lauroyl-CoA + ubiquinone → (2E)-dodecenoyl-CoA + ubiquinol | mitochondria | 1.3.3.6 | ACOX3 or ACOX1 | 17603022, 1774065, 3597357, 6240978, 7876265 Closed in the default model.
Fatty Acid Beta Oxidation (C12->C10), Mitochondrial | CoA + FAD + H2O + lauroyl-CoA + NAD+ → acetyl-CoA + decanoyl-CoA + FADH2 + H+ + NADH | mitochondria | - | ACADM and ECHS1 and HADH and ACAA2 | 20195903, 20490924, 17143551
Trans-Dec-2-Enoyl Coenzyme A Reductase | decanoyl-CoA + NADP+ ⇌ (2E)-decenoyl-CoA + H+ + NADPH | mitochondria | 1.3.1.38 | PECR or MECR | 12654921
Fatty Acid Beta Oxidation (C10:1->C8), Mitochondrial | (2E)-decenoyl-CoA + CoA + H2O + NAD+ → acetyl-CoA + H+ + NADH + octanoyl-CoA | mitochondria | - | ECHS1 and HADH and ACAA2 | 20195903, 20490924, 17143551 Closed in the default model.
Acyl-CoA Oxidase | decanoyl-CoA + ubiquinone → (2E)-decenoyl-CoA + ubiquinol | mitochondria | 1.3.3.6 | ACOX3 or ACOX1 | 17603022, 1774065, 3597357, 6240978, 7876265 Closed in the default model.
Fatty Acid Beta Oxidation (C10->Ohc10), Mitochondrial | decanoyl-CoA + FAD + H2O → (S)-hydroxydecanoyl-CoA + FADH2 | mitochondria | - | ACADM and ECHS1 | 1730577, 1912723, 7318031 Closed in the default model.
Transport of (S)-3-Hydroxydecanoyl Coenzyme A from Mitochondria into the Cytosol | (S)-hydroxydecanoyl-CoA [mitochondria] ⇌ (S)-hydroxydecanoyl-CoA [cytosol] | several | - | DBI | 20511713, 11859412, 16908521, 8001684
Fatty Acid Beta Oxidation (C10->C8), Mitochondrial | CoA + decanoyl-CoA + FAD + H2O + NAD+ → acetyl-CoA + FADH2 + H+ + NADH + octanoyl-CoA | mitochondria | - | ACADM and ECHS1 and HADH and ACAA2 | 20195903, 20490924, 17143551 Closed in the default model.
Fatty Acid Beta Oxidation (C12->Ohc12), Mitochondrial | FAD + H2O + lauroyl-CoA → (S)-3-hydroxydodecanoyl-CoA + FADH2 | mitochondria | - | ACADM and ECHS1 | 1730577 Closed in the default model.
Transport of (S)-3-Hydroxydodecanoyl Coenzyme A from Mitochondria into the Cytosol | (S)-3-hydroxydodecanoyl-CoA [mitochondria] ⇌ (S)-3-hydroxydodecanoyl-CoA [cytosol] | several | - | DBI | 20511713, 11859412, 16908521, 8001684
Fatty Acid Beta Oxidation (C14->C14Oh), Mitochondrial | FAD + H2O + myristoyl-CoA → (S)-3-hydroxytetradecanoyl-CoA + FADH2 | mitochondria | - | ACADVL and HADHA | 11427448
Transport of (S)-3-Hydroxytetradecanoyl Coenzyme A from Mitochondria into the Cytosol | (S)-3-hydroxytetradecanoyl-CoA [mitochondria] ⇌ (S)-3-hydroxytetradecanoyl-CoA [cytosol] | several | - | DBI | 20511713, 11859412, 16908521, 8001684
Fatty Acid Beta Oxidation (C16->C16Oh), Mitochondrial | FAD + H2O + palmitoyl-CoA → FADH2 + 3-Hydroxyhexadecanoyl Coenzyme A | mitochondria | - | ACADVL and HADHA | 9510849, 10657369
Transport of 3-Hydroxyhexadecanoylcoa from Mitochondria into the Cytosol | 3-Hydroxyhexadecanoyl Coenzyme A [mitochondria] ⇌ 3-Hydroxyhexadecanoyl Coenzyme A [cytosol] | several | - | DBI | 20511713, 11859412, 16908521, 8001684
Fatty Acid Beta Oxidation (C18->C18Oh), Mitochondrial | FAD + H2O + stearoyl-CoA → FADH2 + (S)-3-Hydroxyoctadecanoyl Coenzyme A | mitochondria | - | ACADVL and HADHA | 11751554

Subsystem: Fatty acid oxidation